Riboflavin metabolism in Bifidobacteriaceae bacterium NR026
Subsystem of 2026098.4 (emmamglass/bacterialvaginosis_interactions), a genome-scale metabolic model of Bifidobacteriaceae bacterium NR026. It holds 5 reactions and 4 genes.
The model file names no subsystems; reactions are grouped by the subsystem or pathway that their identifiers have in BiGG, VMH, KEGG or MetaCyc, so a group may be only a fragment of its pathway.
Identifiers like clt:CM240_0372 are KEGG genes, often of other species, which seem to stand in for this genome's matching genes.

- 5-Amino-6--5-phosphoribitylaminouracil + H2O => 4--1-D-Ribitylamino-5-aminouracil + Phosphate in the cytosol. 5-amino-6-(5-phosphoribitylamino)uracil phosphatase (EC 3.1.3.-, 3.1.3.104), encoded by clt:CM240_0372.
- FAD + H2O => FMN + AMP + 2 H+ in the cytosol. FAD nucleotidohydrolase (EC 3.6.1.18, 3.6.1.9), no gene assigned.
- Riboflavin + ATP <=> ADP + FMN in the cytosol. ATP:riboflavin 5'-phosphotransferase (EC 2.7.1.26), encoded by pra:PALO_10240 or sbr:SY1_23010 or gvg:HMPREF0421_20346.
- H2O + FMN => Phosphate + H+ + Riboflavin in the cytosol. Fmn Hydrolase (EC 3.1.3.-, 3.1.3.102, 3.1.3.2), encoded by pra:PALO_10240.
- ATP + FMN => FAD + PPi in the cytosol. ATP:FMN adenylyltransferase (EC 2.7.7.2), encoded by sbr:SY1_23010 or gvg:HMPREF0421_20346.